lane121s003979_bin.1.s (franciscozorrilla/soil_auxo): Propanoate metabolism
Organism: an organism or community that the file does not name
3 reactions and 2 genes.
The model file names no subsystems; reactions are grouped by the subsystem or pathway that their identifiers have in BiGG, VMH, KEGG or MetaCyc, so a group may be only a fragment of its pathway.

- ATP + Coenzyme A + Propionate (n-C3:0) → AMP + Propanoyl-CoA + Diphosphate in the cytosol. Acetyl-CoA synthase (propionate) (EC 6.2.1.17), encoded by NODE_1_length_1346747_cov_118_252067_1289.
- ATP + Bicarbonate + Propanoyl-CoA → ADP + H+ + (S)-Methylmalonyl-CoA + Phosphate in the cytosol. Propionyl-CoA carboxylase (EC 6.4.1.3), encoded by NODE_12_length_155152_cov_92_551920_65.
- Coenzyme A + (S)-Methylmalonate semialdehyde + Nicotinamide adenine dinucleotide → CO2 + Nicotinamide adenine dinucleotide - reduced + Propanoyl-CoA in the cytosol. (S)-Methylmalonate semialdehyde:NAD+ oxidoreductase (CoA-propanoylating) (EC 1.2.1.27), no gene assigned.